Cardiolipin Biosynthesis CL(16:0/18:0/18:0/a-25:0) (SMP0238054)

Organism: Homo sapiens
Category: Metabolite Pathway / Metabolic

Summary:
Cardiolipin (CL) is an important component of the inner mitochondrial membrane where it constitutes about 20% of the total lipid composition. It is essential for the optimal function of numerous enzymes that are involved in mitochondrial energy metabolism (Wikipedia). Cardiolipin biosynthesis occurs mainly in the mitochondria, but there also exists an alternative synthesis route for CDP-diacylglycerol that takes place in the endoplasmic reticulum. This second route may supplement this pathway. All membrane-localized enzymes are coloured dark green in the image. First, dihydroxyacetone phosphate (or glycerone phosphate) from glycolysis is used by the cytosolic enzyme glycerol-3-phosphate dehydrogenase [NAD(+)] to synthesize sn-glycerol 3-phosphate. Second, the mitochondrial outer membrane enzyme glycerol-3-phosphate acyltransferase esterifies an acyl-group to the sn-1 position of sn-glycerol 3-phosphate to form 1-acyl-sn-glycerol 3-phosphate (lysophosphatidic acid or LPA). Third, the enzyme 1-acyl-sn-glycerol-3-phosphate acyltransferase converts LPA into phosphatidic acid (PA or 1,2-diacyl-sn-glycerol 3-phosphate) by esterifying an acyl-group to the sn-2 position of the glycerol backbone. PA is then transferred to the inner mitochondrial membrane to continue cardiolipin synthesis. Fourth, magnesium-dependent phosphatidate cytidylyltransferase catalyzes the conversion of PA into CDP-diacylglycerol. Fifth, CDP-diacylglycerol--glycerol-3-phosphate 3-phosphatidyltransferase synthesizes phosphatidylglycerophosphate (PGP). Sixth, phosphatidylglycerophosphatase and protein-tyrosine phosphatase dephosphorylates PGP to form phosphatidylglycerol (PG). Last, cardiolipin synthase catalyzes the synthesis of cardiolipin by transferring a phosphatidyl group from a second CDP-diacylglycerol to PG. It requires a divalent metal cation cofactor.

Proteins:
Glycerol-3-phosphate dehydrogenase [NAD(+)], cytoplasmic (GPD1, P21695); 1-Acyl-sn-glycerol-3-phosphate acyltransferase epsilon (AGPAT5, Q9NUQ2); Phosphatidate cytidylyltransferase 2 (CDS2, O95674); CDP-diacylglycerol--glycerol-3-phosphate 3-phosphatidyltransferase, mitochondrial (PGS1, Q32NB8); Phosphatidylglycerophosphatase and protein-tyrosine phosphatase 1 (PTPMT1, Q8WUK0); Cardiolipin synthase (CRLS1, Q9UJA2); Glycerol-3-phosphate acyltransferase

Genes in the diagram:
GPAM

Metabolites:
CDP-DG(16:0/18:0); Coenzyme A; Cytidine monophosphate; Cytidine triphosphate; Dihydroxyacetone phosphate; Glycerol 3-phosphate; Hydrogen Ion; LysoPA(16:0/0:0); NAD; NADH; PA(16:0/18:0); PG(16:0/16:0); PGP(16:0/18:0); Phosphate; Pyrophosphate; Stearoyl-CoA; Water

Reactions among these elements:
1. Dihydroxyacetone phosphate + NADH => Glycerol 3-phosphate + NAD; catalysed by Glycerol-3-phosphate dehydrogenase [NAD(+)], cytoplasmic (GPD1)
2. LysoPA(16:0/0:0) + Stearoyl-CoA => PA(16:0/18:0) + Coenzyme A; catalysed by 1-Acyl-sn-glycerol-3-phosphate acyltransferase epsilon (AGPAT5)
3. Cytidine triphosphate + PA(16:0/18:0) => Pyrophosphate + CDP-DG(16:0/18:0); catalysed by Phosphatidate cytidylyltransferase 2 (CDS2)
4. CDP-DG(16:0/18:0) + Glycerol 3-phosphate => PGP(16:0/18:0) + Cytidine monophosphate; catalysed by CDP-diacylglycerol--glycerol-3-phosphate 3-phosphatidyltransferase, mitochondrial (PGS1)

References:
PMID 16678169, PMID 21173190, PMID 22409430, PMID 18238778, PMID 24549054, PMID 7772607, PMID 14702039, PMID 17974005